Histidine metabolism in Enterococcus faecalis TX0309B
Subsystem of AGORA2 Enterococcus faecalis TX0309B, a genome-scale metabolic model of Enterococcus faecalis TX0309B, version 2.01. It holds 4 reactions and 5 genes.

1. formimidoylglutamase (FGLU), EC 3.5.3.8
   N-Formimidoyl-L-glutamate + H2O + H+ → Formamide + L-glutamate  (cytosol)
   Genes: HMPREF9507_RS05405
   MetaNetX MNXR33152

2. Histidase (HISD), EC 4.3.1.3
   L-histidine → Ammonium + Urocanate  (cytosol)
   Genes: WP_002382341.1
   MetaNetX MNXR83116

3. Imidazole Acetaldeyde Dehydrogenase (IMACTD), EC 1.2.1.3
   H2O + imidazole-4-acetaldehyde + NAD+ → 2 H+ + imidazol-4-ylacetate + NADH  (cytosol)
   Genes: WP_002357511.1 or WP_002379222.1
   Rhea 31062; KEGG R04065; MetaNetX MNXR95745

4. N-Formyl-L-aspartate amidohydrolase (NFASPAH)
   H2O + N-Formyl-L-aspartate ⇌ L-aspartate + Formate  (cytosol)
   Genes: HMPREF9507_RS19400